KBase model GCF_000355765.4: Lipopolysaccharide Biosynthesis / Recycling
Organism: Nitrosospira lacus
10 reactions.
The model file names no subsystems; reactions are grouped by the subsystem or pathway that their identifiers have in BiGG, VMH, KEGG or MetaCyc, so a group may be only a fragment of its pathway.

- ATP + heptosyl-heptosyl-kdo2-lipidA → ADP + 4 H+ + phospho-heptosyl-heptosyl-kdo2-lipidA in the cytosol. LPS heptose kinase I (LPS core synthesis), no gene assigned.
- ADP-L-glycero-D-manno-heptose + phospho-heptosyl-heptosyl-kdo2-lipidA → ADP + heptosyl-phospho-heptosyl-heptosyl-kdo2-lipidA in the cytosol. heptosyltransferase III (LPS core synthesis), no gene assigned.
- ATP + heptosyl-phospho-heptosyl-heptosyl-kdo2-lipidA → ADP + H+ + phospho-heptosyl-phospho-heptosyl-heptosyl-kdo2-lipidA in the cytosol. LPS heptose kinase II (LPS core synthesis), no gene assigned.
- CMP-KDO + phospho-heptosyl-phospho-heptosyl-heptosyl-kdo2-lipidA → CMP + H+ + kdo-phospho-heptosyl-phospho-heptosyl-heptosyl-kdo2-lipidA in the cytosol. 3-deoxy-D-manno-octulosonic acid transferase III (LPS core biosynthesis), no gene assigned.
- 4 H+ + dTDP-rhamnose + kdo-phospho-heptosyl-phospho-heptosyl-heptosyl-kdo2-lipidA → dTDP + inner core oligosaccharide lipid A in the cytosol. rhamnosyltransferase I (LPS core biosynthesis), no gene assigned.
- UDP-glucose + inner core oligosaccharide lipid A → UDP + 4 H+ + glucosyl-inner core oligosaccharide lipid A in the cytosol. glucosyltransferase I (LPS core synthesis), no gene assigned.
- UDP-glucose + glucosyl-inner core oligosaccharide lipid A → UDP + galactosyl-glucosyl-inner core oligosaccharide lipid A in the cytosol. galactosyltransferase I (LPS core synthesis), no gene assigned.
- UDP-glucose + galactosyl-glucosyl-inner core oligosaccharide lipid A → UDP + glucosyl-galactosyl-glucosyl-inner core oligosaccharide lipid A in the cytosol. glucosyltransferase II (LPS core synthesis), no gene assigned.
- UDP-glucose + glucosyl-galactosyl-glucosyl-inner core oligosaccharide lipid A → UDP + glucosyl-glucosyl-galactosyl-glucosyl-inner core oligosaccharide lipid A in the cytosol. glucosyltransferase III (LPS core synthesis), no gene assigned.
- ADP-L-glycero-D-manno-heptose + glucosyl-glucosyl-galactosyl-glucosyl-inner core oligosaccharide lipid A → ADP + core oligosaccharide lipid A in the cytosol. heptosyltransferase IV (LPS core synthesis), no gene assigned.